SRR9220488.asm1 (Gibbons-Lab/2021_microbiome_course_data): Valine, leucine, and isoleucine metabolism
Organism: an organism or community that the file does not name
24 reactions and 41 genes.
The model file names no subsystems; reactions are grouped by the subsystem or pathway that their identifiers have in BiGG, VMH, KEGG or MetaCyc, so a group may be only a fragment of its pathway.

- (S)-3-Hydroxyisobutyryl-CoA + H2O → 3-Hydroxy-2-methylpropanoate + CoA + H+ in the cytosol. 3-hydroxyisobutyryl-CoA hydrolase (EC 3.1.2.4), no gene assigned. MetaNetX MNXR137943.
- 3-Hydroxy-2-methylpropanoate + NAD+ → H+ + (S)-Methylmalonate semialdehyde + NADH in the cytosol. 3-hydroxyisobutyrate dehydrogenase (EC 1.1.1.35), encoded by k141_378_135. MetaNetX MNXR100633.
- L-Alanine + (S)-Methylmalonate semialdehyde ⇌ L-3-Amino-isobutanoate + Pyruvate in the cytosol. L 3 aminoisobutyrate transaminase, encoded by k141_257_1.
- 2-Oxobutanoate + H+ + Pyruvate → (S)-2-Aceto-2-hydroxybutanoate + CO2 in the cytosol. 2-aceto-2-hydroxybutanoate synthase (EC 2.2.1.6), encoded by k141_120_60 or k141_120_61 or k141_322_5 or k141_406_109 or k141_48_11 or (k141_120_60 and k141_120_61) or (k141_120_60 and k141_322_5) or (k141_120_60 and k141_393_59) or (k141_120_60 and k141_406_109) or (k141_120_61 and k141_48_11) or (k141_299_14 and k141_299_15) or (k141_322_5 and k141_322_6). Rhea 27654, 27655; KEGG R08648; MetaNetX MNXR95260.
- (S)-2-Aceto-2-hydroxybutanoate + H+ + NADPH ⇌ (R)-2,3-Dihydroxy-3-methylpentanoate + NADP+ in the cytosol. Ketol-acid reductoisomerase (2-Acetolactate) (EC 1.1.1.86), encoded by k141_195_18 or k141_322_11. Rhea 13493, 13494; MetaNetX MNXR100902.
- (R)-2,3-Dihydroxy-3-methylpentanoate → (S)-3-Methyl-2-oxopentanoate + H2O in the cytosol. Dihydroxy-acid dehydratase (2,3-dihydroxy-3-methylpentanoate) (EC 4.2.1.9), encoded by k141_322_8 or k141_554_47. Rhea 27694, 27695; KEGG R05070; MetaNetX MNXR97359.
- 2-Oxoglutarate + L-Isoleucine ⇌ (S)-3-Methyl-2-oxopentanoate + L-Glutamate in the cytosol. Isoleucine transaminase (EC 2.6.1.42), encoded by k141_322_7 or k141_428_5 or k141_654_60. Rhea 24801, 24802; KEGG R02199; MetaNetX MNXR96228.
- 2-Oxoglutarate + L-Leucine ⇌ 4-Methyl-2-oxopentanoate + L-Glutamate in the cytosol. Leucine transaminase (EC 2.6.1.42, 2.6.1.6, 2.6.1.67), encoded by k141_322_7 or k141_428_5 or k141_654_60. Rhea 18321, 18322; KEGG R01090; MetaNetX MNXR96229.
- 4-Methyl-2-oxopentanoate + L-Glutamate → 2-Oxoglutarate + L-Leucine in the cytosol. Leucine transaminase (irreversible) (EC 2.6.1.42, 2.6.1.6, 2.6.1.67), encoded by k141_322_7 or k141_409_85. Rhea 18321, 18322; KEGG R01090; MetaNetX MNXR96229.
- 2-Oxoglutarate + L-Valine ⇌ 3-Methyl-2-oxobutanoate + L-Glutamate in the cytosol. Valine transaminase (EC 2.6.1.42, 2.6.1.6), encoded by k141_282_1 or k141_322_7 or k141_428_5 or k141_654_60. Rhea 24813, 24814; KEGG R01214; MetaNetX MNXR96230.
- 3-Methyl-2-oxobutanoate + Acetyl-CoA + H2O → 3-Carboxy-3-hydroxy-4-methylpentanoate + CoA + H+ in the cytosol. 2-isopropylmalate synthase (EC 2.3.3.13), encoded by k141_120_63 or k141_67_1 or k141_67_4. Rhea 21524, 21525; KEGG R01213; MetaNetX MNXR100879.
- 2-Isopropylmaleate + H2O ⇌ 3-Carboxy-3-hydroxy-4-methylpentanoate in the cytosol. 2-isopropylmalate hydratase (EC 4.2.1.33), encoded by k141_120_65 or k141_120_66 or (k141_120_65 and k141_120_66) or (k141_120_65 and k141_67_3) or (k141_120_66 and k141_67_2) or (k141_120_66 and k141_67_3). Rhea 16293, 16294; KEGG R03968; MetaNetX MNXR100826.
- 3-Methyl-2-oxobutanoate + L-Alanine ⇌ Pyruvate + L-Valine in the cytosol. Valine-pyruvate aminotransferase (EC 2.6.1.66), encoded by k141_633_23. Rhea 22912, 22913; KEGG R01215; MetaNetX MNXR105217.
- H+ + 2 Pyruvate → (S)-2-Acetolactate + CO2 in the cytosol. Acetolactate synthase (EC 2.2.1.6), encoded by k141_120_60 or k141_120_61 or k141_322_5 or k141_322_9 or k141_406_109 or k141_48_11 or (k141_120_60 and k141_120_61) or (k141_120_60 and k141_322_5) or (k141_120_60 and k141_393_59) or (k141_120_61 and k141_48_11) or (k141_299_14 and k141_299_15) or (k141_322_5 and k141_322_6). Rhea 25249, 25250; KEGG R00226; MetaNetX MNXR95271.
- (R)-2,3-Dihydroxy-3-methylbutanoate + NADP+ ⇌ (S)-2-Acetolactate + H+ + NADPH in the cytosol. Ketol-acid reductoisomerase (2,3-dihydroxy-3-methylbutanoate) (EC 1.1.1.383, 1.1.1.86), encoded by k141_195_18 or k141_322_11. Rhea 22068, 22069; KEGG R04439; MetaNetX MNXR97523.
- (R)-2,3-Dihydroxy-3-methylbutanoate → 3-Methyl-2-oxobutanoate + H2O in the cytosol. Dihydroxy-acid dehydratase (2,3-dihydroxy-3-methylbutanoate) (EC 4.2.1.9), encoded by k141_322_8 or k141_554_47. Rhea 24809, 24810; KEGG R04441; MetaNetX MNXR97358.
- 2 methylbutyraldehyde + NADH ⇌ H+ + Isobutanol + NAD+ in the cytosol. IBHH, encoded by k141_615_36 or k141_633_4.
- 3-Carboxy-2-hydroxy-4-methylpentanoate + NAD+ → 3-Carboxy-4-methyl-2-oxopentanoate + H+ + NADH in the cytosol. 3-isopropylmalate dehydrogenase (EC 1.1.1.85), encoded by k141_120_64 or k141_554_100 or k141_720_8. Rhea 10892, 10893; KEGG R04426; MetaNetX MNXR100878.
- 3-Carboxy-4-methyl-2-oxopentanoate + H+ → 4-Methyl-2-oxopentanoate + CO2 in the cytosol. 2-Oxo-4-methyl-3-carboxypentanoate decarboxylation (EC 1.1.1.85), encoded by k141_120_64 or k141_720_8 (can also be spontaneous). Rhea 25078, 25079; KEGG R01652; MetaNetX MNXR102180.
- 3-Carboxy-2-hydroxy-4-methylpentanoate ⇌ 2-Isopropylmaleate + H2O in the cytosol. 3-isopropylmalate dehydratase (EC 4.2.1.33), encoded by k141_120_65 or (k141_120_65 and k141_120_66) or (k141_120_65 and k141_67_3) or (k141_120_66 and k141_67_2) or (k141_120_66 and k141_67_3). Rhea 10676, 10677; KEGG R04001; MetaNetX MNXR100827.
- 3-Methylbutanoic acid + ATP + CoA → AMP + Isovaleryl-CoA + Diphosphate in the cytosol. Isovaleryl CoA synthetase, encoded by k141_14_2.
- 2-Methyl-3-oxopropanoate + CoA + NAD+ → CO2 + NADH + Propanoyl-CoA in the cytosol. Methylmalonate semialdehyde dehydrogenase (EC 1.2.1.27), encoded by k141_406_174 or k141_423_2. KEGG R00922; MetaNetX MNXR101662.
- L-Threonine → 2-Oxobutanoate + Ammonium in the cytosol. L-threonine deaminase (EC 4.3.1.19), encoded by k141_120_60 or k141_120_61 or k141_322_9 or k141_378_142 or k141_554_86 or k141_65_9 or k141_86_139. Rhea 22108, 22109; KEGG R00996; MetaNetX MNXR104714.
- 2-Oxobutanoate + Hydroxy ethyl Thiamin diphosphate → (S)-2-Aceto-2-hydroxybutanoate + Thiamine diphosphate in the cytosol. Isoleucine biosynthesi step i, encoded by (k141_120_60 and k141_120_61) or (k141_299_14 and k141_299_15) or (k141_322_5 and k141_322_6). MetaNetX MNXR105294.